AGORA2 Campylobacter jejuni subsp jejuni S3: Vitamin A metabolism
Organism: Campylobacter jejuni subsp jejuni S3
4 reactions and 5 genes.

- Nicotinamide adenine dinucleotide + All-trans-Retinol ⇌ proton + Nicotinamide adenine dinucleotide - reduced + All-trans-Retinal in the cytosol. Retinol Dehydrogenase (All-Trans) (EC 1.1.1.1, 1.1.1.105), encoded by CJS3_RS07995 or WP_002841626.1. Rhea 21287; KEGG R02124; MetaNetX MNXR103439.
- All-trans-Retinol ⇌ 11-cis-retinol in the cytosol. Retinol Isomerase (11-Cis) (EC 5.2.1.7), encoded by WP_002859678.1. MetaNetX MNXR104002.
- Palmitoyl-CoA (n-C16:0CoA) + 11-cis-retinol ⇌ 11-Cis-Retinyl-Palmitate + Coenzyme A in the cytosol. Long-Chain-Alcohol O-Fatty-Acyltransferase (EC 2.3.1.75, 2.3.1.76, 2.3.1.135), encoded by CJS3_RS03655 or WP_014517229.1. KEGG R08381.
- Acyl coenzyme A + All-trans-Retinol ⇌ Retinyl Ester + Coenzyme A + proton in the cytosol. Acyl-CoA:retinol O-acyltransferase, encoded by WP_014517229.1 or CJS3_RS03655.

Genes: CJS3_RS03655, WP_014517229.1, CJS3_RS07995, WP_002841626.1, WP_002859678.1